B_producta (DriesClose/Validation-PaRMMoSaHN): fatty acid beta-oxidation II (peroxisome)
Organism: an organism or community that the file does not name
60 reactions and 5 genes.

1. Succinyl-CoA:acetyl-CoA C-acyltransferase, EC 2.3.1.9, 2.3.1.16
   CoA + 3-Oxoadipyl-CoA -> Acetyl-CoA + Succinyl-CoA  (cytosol)
   Genes: OCPOBL_18985

2. acetyl-CoA:propanoyl-CoA 2-C-acetyltransferase, EC 2.3.1.9, 2.3.1.16
   Acetyl-CoA + Propionyl-CoA <-> CoA + 2-Methylacetoacetyl-CoA  (cytosol)
   Genes: OCPOBL_18985

3. butanoyl-CoA:acetyl-CoA C-butanoyltransferase, EC 2.3.1.9, 2.3.1.16
   Acetyl-CoA + Butyryl-CoA <-> CoA + 3-Oxohexanoyl-CoA  (cytosol)
   Genes: OCPOBL_18985

4. (S)-Hydroxyhexanoyl-CoA:NAD+ oxidoreductase, EC 1.1.1.35
   NAD + (S)-Hydroxyhexanoyl-CoA <-> H+ + NADH + 3-Oxohexanoyl-CoA  (cytosol)
   Genes: OCPOBL_18975

5. Octanoyl-CoA:acetyl-CoA C-acyltransferase, EC 2.3.1.9, 2.3.1.16
   Acetyl-CoA + Octanoyl-CoA <-> CoA + 3-Oxodecanoyl-CoA  (cytosol)
   Genes: OCPOBL_18985

6. (S)-Hydroxydecanoyl-CoA:NAD+ oxidoreductase, EC 1.1.1.35
   NAD + (S)-Hydroxydecanoyl-CoA <-> H+ + NADH + 3-Oxodecanoyl-CoA  (cytosol)
   Genes: OCPOBL_18975

7. myristoyl-CoA:acetylCoA C-myristoyltransferase, EC 2.3.1.9, 2.3.1.16
   Acetyl-CoA + Myristoyl-CoA <-> CoA + 3-Oxopalmitoyl-CoA  (cytosol)
   Genes: OCPOBL_18985

8. (S)-3-Hydroxyhexadecanoyl-CoA:NAD+ oxidoreductase, EC 1.1.1.35
   NAD + (S)-3-Hydroxyhexadecanoyl-CoA <-> H+ + NADH + 3-Oxopalmitoyl-CoA  (cytosol)
   Genes: OCPOBL_18975

9. Decanoyl-CoA:acetyl-CoA C-acyltransferase, EC 2.3.1.9, 2.3.1.16
   Acetyl-CoA + Decanoyl-CoA <-> CoA + 3-Oxododecanoyl-CoA  (cytosol)
   Genes: OCPOBL_18985

10. (S)-3-Hydroxydodecanoyl-CoA:NAD+ oxidoreductase, EC 1.1.1.35
   NAD + (S)-3-Hydroxydodecanoyl-CoA <-> H+ + NADH + 3-Oxododecanoyl-CoA  (cytosol)
   Genes: OCPOBL_18975

11. Hexanoyl-CoA:acetyl-CoA C-acyltransferase, EC 2.3.1.9, 2.3.1.16
   Acetyl-CoA + Hexanoyl-CoA <-> CoA + 3-Oxooctanoyl-CoA  (cytosol)
   Genes: OCPOBL_18985

12. (S)-Hydroxyoctanoyl-CoA:NAD+ oxidoreductase, EC 1.1.1.35
   NAD + (S)-Hydroxyoctanoyl-CoA <-> H+ + NADH + 3-Oxooctanoyl-CoA  (cytosol)
   Genes: OCPOBL_18975

13. rxn03796, EC 2.3.1.9, 2.3.1.16
   CoA + Benzoyl acetyl-CoA <-> H+ + Acetyl-CoA + Benzoyl-CoA  (cytosol)
   Genes: OCPOBL_18985

14. Acyl-CoA:acetyl-CoA C-acyltransferase, EC 2.3.1.9, 2.3.1.16
   Acetyl-CoA + Acyl-CoA <-> CoA + 3-Oxoacyl-CoA  (cytosol)
   Genes: OCPOBL_18985

15. (3S)-3-Hydroxyacyl-CoA:NAD+ oxidoreductase, EC 1.1.1.35
   NAD + (S)-3-Hydroxyacyl-CoA <-> H+ + NADH + 3-Oxoacyl-CoA  (cytosol)
   Genes: OCPOBL_18975

16. Lauroyl-CoA:acetyl-CoA C-acyltransferase, EC 2.3.1.9, 2.3.1.16
   Acetyl-CoA + Lauroyl-CoA <-> CoA + 3-Oxotetradecanoyl-CoA  (cytosol)
   Genes: OCPOBL_18985

17. (S)-3-Hydroxytetradecanoyl-CoA:NAD+ oxidoreductase, EC 1.1.1.35
   H+ + NADH + 3-Oxotetradecanoyl-CoA -> NAD + (S)-3-Hydroxytetradecanoyl-CoA  (cytosol)
   Genes: OCPOBL_18975

18. (S)-3-Hydroxytetradecanoyl-CoA hydro-lyase, EC 4.2.1.74
   (S)-3-Hydroxytetradecanoyl-CoA <-> H2O + (2E)-Tetradecenoyl-CoA  (cytosol)
   Genes: OCPOBL_18980

19. rxn07681, EC 2.3.1.9, 2.3.1.16
   Acetyl-CoA + OPC6-CoA <-> CoA + 3-Oxo-OPC8-CoA  (cytosol)
   Genes: OCPOBL_18985

20. rxn07680, EC 1.1.1.35
   NAD + 3-Hydroxy-OPC8-CoA <-> H+ + NADH + 3-Oxo-OPC8-CoA  (cytosol)
   Genes: OCPOBL_18975

21. rxn07685, EC 2.3.1.9, 2.3.1.16
   Acetyl-CoA + OPC4-CoA <-> CoA + 3-Oxo-OPC6-CoA  (cytosol)
   Genes: OCPOBL_18985

22. rxn07684, EC 1.1.1.35
   NAD + 3-Hydroxy-OPC6-CoA <-> H+ + NADH + 3-Oxo-OPC6-CoA  (cytosol)
   Genes: OCPOBL_18975

23. rxn07689, EC 2.3.1.9, 2.3.1.16
   Acetyl-CoA + (+)-7-Isojasmonic acid CoA <-> CoA + 3-Oxo-OPC4-CoA  (cytosol)
   Genes: OCPOBL_18985

24. rxn07688, EC 1.1.1.35
   NAD + 3-Hydroxy-OPC4-CoA <-> H+ + NADH + 3-Oxo-OPC4-CoA  (cytosol)
   Genes: OCPOBL_18975

25. rxn07727, EC 2.3.1.9, 2.3.1.16
   Acetyl-CoA + (4Z,7Z,10Z,13Z,16Z,19Z)-Docosahexaenoyl-CoA <-> CoA + (6Z,9Z,12Z,15Z,18Z,21Z)-3-Oxotetracosahexa-6,9,12,15,18,21-enoyl-CoA  (cytosol)
   Genes: OCPOBL_18985

26. rxn07743, EC 2.3.1.9, 2.3.1.16
   Acetyl-CoA + (4Z,7Z,10Z,13Z,16Z)-Docosapentaenoyl-CoA <-> CoA + (6Z,9Z,12Z,15Z,18Z)-3-Oxotetracosapenta-6,9,12,15,18-enoyl-CoA  (cytosol)
   Genes: OCPOBL_18985

27. 7-methyl-3-oxo-6-octenoyl-CoA:acetyl-CoA C-acyltransferase, EC 2.3.1.9, 2.3.1.16
   CoA + 7-Methyl-3-oxo-6-octenoyl-CoA <-> Acetyl-CoA + 5-Methylhex-4-enoyl-CoA  (cytosol)
   Genes: OCPOBL_18985

28. 3-methylcrotonyl-CoA:acetyl-CoA C-acyltransferase, EC 2.3.1.9, 2.3.1.16
   CoA + 5-Methyl-3-oxo-4-hexenoyl-CoA <-> H+ + Acetyl-CoA + Dimethylacryloyl-CoA  (cytosol)
   Genes: OCPOBL_18985

29. 3-Hydroxyisopentyl-CoA hydro-lyase, EC 4.2.1.17
   3-Hydroxyisovaleryl-CoA <-> H2O + H+ + Dimethylacryloyl-CoA  (cytosol)
   Genes: OCPOBL_18980

30. (S)-3-Hydroxybutanoyl-CoA:NAD+ oxidoreductase, EC 1.1.1.35
   NAD + (S)-3-Hydroxybutyryl-CoA <-> H+ + NADH + Acetoacetyl-CoA  (cytosol)
   Genes: OCPOBL_18975

31. 3-Hydroxypropionyl-CoA hydro-lyase, EC 4.2.1.116
   3-Hydroxypropanoyl-CoA <-> H2O + Acrylyl-CoA  (cytosol)
   Genes: OCPOBL_18980

32. (S)-3-Hydroxydodecanoyl-CoA hydro-lyase, EC 4.2.1.74
   (S)-3-Hydroxydodecanoyl-CoA <-> H2O + (2E)-Dodecenoyl-CoA  (cytosol)
   Genes: OCPOBL_18980

33. (2S,3S)-3-Hydroxy-2-methylbutanoyl-CoA hydro-liase, EC 4.2.1.17
   2-methyl-3-hydroxy-butyryl-CoA <-> H2O + Tiglyl-CoA  (cytosol)
   Genes: OCPOBL_18980

34. Enoyl-CoA-hydratase-1, EC 4.2.1.17
   H2O + H+ + Tiglyl-CoA <-> 3-Hydroxy-2-methyl-butyryl-CoA  (cytosol)
   Genes: OCPOBL_18980

35. (S)-3-Hydroxyisobutyryl-CoA hydro-lyase, EC 4.2.1.17
   H2O + Methacrylyl-CoA <-> (S)-3-Hydroxyisobutyryl-CoA  (cytosol)
   Genes: OCPOBL_18980

36. (S)-3-Hydroxyhexadecanoyl-CoA hydro-lyase, EC 4.2.1.74
   (S)-3-Hydroxyhexadecanoyl-CoA <-> H2O + (2E)-Hexadecenoyl-CoA  (cytosol)
   Genes: OCPOBL_18980

37. (S)-Hydroxydecanoyl-CoA hydro-lyase, EC 4.2.1.74
   (S)-Hydroxydecanoyl-CoA <-> H2O + (2E)-Decenoyl-CoA  (cytosol)
   Genes: OCPOBL_18980

38. (S)-Hydroxyoctanoyl-CoA hydro-lyase, EC 4.2.1.74
   (S)-Hydroxyoctanoyl-CoA <-> H2O + (2E)-Octenoyl-CoA  (cytosol)
   Genes: OCPOBL_18980

39. (S)-Hydroxyhexanoyl-CoA hydro-lyase, EC 4.2.1.74
   (S)-Hydroxyhexanoyl-CoA <-> H2O + (2E)-Hexenoyl-CoA  (cytosol)
   Genes: OCPOBL_18980

40. 3alpha,7alpha,24-trihydroxy-5beta-cholestanoyl-CoA:NAD+ oxidoreductase, EC 1.1.1.35
   NAD + 3alpha,7alpha,24-Trihydroxy-5beta-cholestanoyl-CoA <-> H+ + NADH + 3alpha,7alpha-Dihydroxy-5beta-24-oxocholestanoyl-CoA  (cytosol)
   Genes: OCPOBL_18975

41. acetyl-CoA C-acyltransferase, putative / 3-ketoacyl-CoA thiolase, putative, EC 2.3.1.9, 2.3.1.16
   CoA + 3alpha,7alpha-Dihydroxy-5beta-24-oxocholestanoyl-CoA -> Propionyl-CoA + Chenodeoxyglycocholoyl-CoA  (cytosol)
   Genes: OCPOBL_18985

42. 3alpha,7alpha,12alpha,24-tetrahydroxy-5beta-cholestanoyl-CoA:NAD+ oxidoreductase, EC 1.1.1.35
   NAD + 3alpha,7alpha,12alpha,24-Tetrahydroxy-5beta-cholestanoyl-CoA <-> H+ + NADH + 3alpha,7alpha,12alpha-Trihydroxy-5beta-24-oxocholestanoyl-CoA  (cytosol)
   Genes: OCPOBL_18975

43. 3alpha,7alpha,12alpha,24-tetrahydroxy-5beta-cholestanoyl-CoA:NAD+ oxidoreductase, EC 1.1.1.35
   NAD + (24R,25R)-3alpha,7alpha,12alpha,24-Tetrahydroxy-5beta-cholestan-26- oyl-CoA <-> H+ + NADH + 3alpha,7alpha,12alpha-Trihydroxy-5beta-24-oxocholestanoyl-CoA  (cytosol)
   Genes: OCPOBL_18975

44. (3S)-3-Hydroxyacyl-CoA:NAD+ oxidoreductase, EC 1.1.1.35
   NAD + (Hydroxymethylphenyl)succinyl-CoA <-> H+ + NADH + Benzoylsuccinyl-CoA  (cytosol)
   Genes: OCPOBL_18975

45. cis-2-Methyl-5-isopropylhexa-2,5-dienoyl-CoA hydro-lyase, EC 4.2.1.17
   H2O + cis-2-Methyl-5-isopropylhexa-2,5-dienoyl-CoA <-> 3-Hydroxy-2,6-dimethyl-5-methylene-heptanoyl-CoA  (cytosol)
   Genes: OCPOBL_18980

46. trans-2-Methyl-5-isopropylhexa-2,5-dienoyl-CoA hydro-lyase, EC 4.2.1.17
   H2O + trans-2-Methyl-5-isopropylhexa-2,5-dienoyl-CoA <-> 3-Hydroxy-2,6-dimethyl-5-methylene-heptanoyl-CoA  (cytosol)
   Genes: OCPOBL_18980

47. (S)-3-hydroxyacyl-CoA:NAD+ oxidoreductase, EC 1.1.1.35
   H+ + NADH + 3-Oxoadipyl-CoA -> NAD + (3S)-3-Hydroxyadipyl-CoA  (cytosol)
   Genes: OCPOBL_18975

48. (3S)-3-hydroxyacyl-CoA hydro-lyase, EC 4.2.1.17
   H2O + 5-Carboxy-2-pentenoyl-CoA <-> H+ + (3S)-3-Hydroxyadipyl-CoA  (cytosol)
   Genes: OCPOBL_18980

49. (3S)-3-Hydroxyacyl-CoA hydro-lyase, EC 4.2.1.74
   (S)-3-Hydroxyacyl-CoA <-> H2O + trans-2-Enoyl-CoA  (cytosol)
   Genes: OCPOBL_18980

50. (3R)-3-Hydroxyacyl-CoA hydro-lyase, EC 4.2.1.17
   (R)-3-Hydroxyacyl-CoA <-> H2O + cis-2,3-Dehydroacyl-CoA  (cytosol)
   Genes: OCPOBL_18980

51. rxn07679, EC 4.2.1.74
   3-Hydroxy-OPC8-CoA <-> H2O + trans-2-Enoyl-OPC8-CoA  (cytosol)
   Genes: OCPOBL_18980

52. rxn07683, EC 4.2.1.74
   3-Hydroxy-OPC6-CoA <-> H2O + trans-2-Enoyl-OPC6-CoA  (cytosol)
   Genes: OCPOBL_18980

53. rxn07687, EC 4.2.1.74
   3-Hydroxy-OPC4-CoA <-> H2O + trans-2-Enoyl-OPC4-CoA  (cytosol)
   Genes: OCPOBL_18980

54. 3-hydroxy-5-methylhex-4-enoyl-CoA hydro-lyase, EC 4.2.1.17
   H2O + (2E)-5-Methylhexa-2,4-dienoyl-CoA <-> 3-Hydroxy-5-methylhex-4-enoyl-CoA  (cytosol)
   Genes: OCPOBL_18980

55. 3-hydroxy-5-methylhex-4-enoyl-CoA:NAD+ oxidoreductase, EC 1.1.1.35
   NAD + 3-Hydroxy-5-methylhex-4-enoyl-CoA <-> H+ + NADH + 5-Methyl-3-oxo-4-hexenoyl-CoA  (cytosol)
   Genes: OCPOBL_18975

56. 3-hydroxyacyl-CoA dehydratase (3-hydroxyoctadecanoyl-CoA), EC 4.2.1.17
   (S)-3-Hydroxyoctadecanoyl-CoA <-> H2O + (2E)-Octadecenoyl-CoA  (cytosol)
   Genes: OCPOBL_18980

57. 3-hydroxyacyl-CoA dehydrogenase (3-oxooctadecanoyl-CoA), EC 1.1.1.35
   NAD + (S)-3-Hydroxyoctadecanoyl-CoA -> H+ + NADH + 3-Oxostearoyl-CoA  (cytosol)
   Genes: OCPOBL_18975

58. 3-ketoacyl-CoA thiolase, EC 2.3.1.9, 2.3.1.16
   CoA + 3-Oxostearoyl-CoA -> H+ + Acetyl-CoA + Palmitoyl-CoA  (cytosol)
   Genes: OCPOBL_18985

59. Enoyl-CoA hydratase, EC 4.2.1.17
   H2O + H+ + Methacrylyl-CoA <-> 3-Hydroxyisobutyryl-CoA  (cytosol)
   Genes: OCPOBL_18980

60. 3-Hydroxy-2-methylpropanoate:NAD+ oxidoreductase, EC 1.1.1.35
   NAD + (2R)-3-hydroxy-2-methylpropanoate <-> H+ + NADH + (2S)-2-methyl-3-oxopropanoate  (cytosol)
   Genes: OCPOBL_06065 or OCPOBL_13295 or OCPOBL_18975

Genes: OCPOBL_18985, OCPOBL_18975, OCPOBL_18980, OCPOBL_06065, OCPOBL_13295